16bestgem Phaeodactylum tricornutum: pyridoxal 5'-phosphate biosynthesis I
Organism: Phaeodactylum tricornutum
3 reactions and 6 genes.

- H+ + pyruvate + D-glyceraldehyde 3-phosphate -> 1-deoxy-D-xylulose 5-phosphate + CO2 in the cytosol. 1-Deoxy-D-xylulose-5-phosphate pyruvate-lyase (carboxylating), encoded by (PHATRDRAFT_50819) or (PHATRDRAFT_bd1689).
- dioxygen + pyridoxine 5'-phosphate -> hydrogen peroxide + pyridoxal 5'-phosphate in the cytosol. Pyridoxine 5-phosphate:oxygen oxidoreductase (deaminating), encoded by (PHATRDRAFT_47090) or (PHATRDRAFT_5762).
- 4-phosphooxy-L-threonine + 2-oxoglutarate <-> (3R)-3-hydroxy-2-oxo-4 phosphooxybutanoate + L-glutamate in the cytosol. phosphoserine transaminase, encoded by (PHATRDRAFT_42458) or (PHATRDRAFT_19244).